One subsystem of The Consensus Genome-Scale Metabolic Model of Yeast (SystemsBioinformatics/pub-data), a genome-scale metabolic model of Saccharomyces cerevisiae S288C: 10 reactions and 8 genes.

- (R,R)-2,3-butanediol + NAD ⇌ (R)-acetoin + H+ + NADH in the cytoplasm. (R,R)-butanediol dehydrogenase (EC 1.1.1.4), encoded by BDH1 [YAL060W].
- 2-oxobutanoate + H+ + pyruvate → (S)-2-acetyl-2-hydroxybutanoate + CO2 in the mitochondrion. 2-aceto-2-hydroxybutanoate synthase (EC 2.2.1.6), encoded by (ILV6 [YCL009C] and ILV2 [YMR108W]) or ILV2 [YMR108W].
- H+ + 2 pyruvate → 2-acetyllactic acid + CO2 in the mitochondrion. acetolactate synthase (EC 2.2.1.6), encoded by (ILV6 [YCL009C] and ILV2 [YMR108W]) or ILV2 [YMR108W].
- 2 acetyl-CoA ⇌ acetoacetyl-CoA + CoA in the cytoplasm. acetyl-CoA C-acetyltransferase (EC 2.3.1.9), encoded by ERG10 [YPL028W].
- acetoacetyl-CoA + acetyl-CoA + H2O → 3-hydroxy-3-methylglutaryl-CoA + CoA + H+ in the cytoplasm. hydroxymethylglutaryl CoA synthase (EC 2.3.3.10), encoded by ERG13 [YML126C]. NOTES: alternative MetaNetX ID MNXR100660 (PR #220)
- 2 acetyl-CoA ⇌ acetoacetyl-CoA + CoA in the mitochondrion. acetyl-CoA C-acetyltransferase (EC 2.3.1.9), encoded by ERG10 [YPL028W].
- acetoacetyl-CoA + acetyl-CoA + H2O → 3-hydroxy-3-methylglutaryl-CoA + CoA + H+ in the mitochondrion. hydroxymethylglutaryl CoA synthase (EC 2.3.3.10), encoded by ERG13 [YML126C].
- 2-oxoglutarate + gamma-aminobutyrate → L-glutamate + succinic semialdehyde in the cytoplasm. 4-aminobutyrate transaminase (EC 2.6.1.19), encoded by UGA1 [YGR019W].
- H+ + L-glutamate → CO2 + gamma-aminobutyrate in the cytoplasm. glutamate decarboxylase (EC 4.1.1.15), encoded by GAD1 [YMR250W].
- H2O + NADP(+) + succinic semialdehyde → 2 H+ + NADPH + succinate in the cytoplasm. succinate-semialdehyde dehydrogenase (NADP) (EC 1.2.1.16), encoded by UGA2 [YBR006W].

Genes: BDH1, ILV6, ILV2, UGA1, ERG10, GAD1, ERG13, UGA2

Subsystem: Butanoate metabolism